# Two-component system - Yersinia pestis Harbin 35 (biovar Medievalis)
KEGG pathway yph02020
Organism: Yersinia pestis Harbin 35 (biovar Medievalis) (Prokaryotes > Bacteria > Enterobacteria > Yersinia)
Projected from a reference pathway through KEGG orthologs, so not all of it need apply to this organism.
Class: Environmental Information Processing > Signal transduction

[Interactions and regulation (reference wiring, genes placed by orthology)]
* Orthophosphate is linked to phoR (relation type not given).
* phoR activates phoB and YPC_1370 [phoB1] by phosphorylation.
* phoB induces expression of phoA.
* YPC_1370 [phoB1] induces expression of phoA.
* Magnesium cation is linked to phoQ (relation type not given).
* phoQ activates phoP by phosphorylation.
* Polymyxin B is linked to phoQ (relation type not given).
* Potassium cation is linked to envZ (relation type not given).
* envZ activates ompR by phosphorylation.
* ompR induces expression of ompC and ompF.
* D-Glucose 6-phosphate is linked to uhpC (relation type not given).
* YPC_1935 [rstB] activates rstA by phosphorylation.
* cpxA activates cpxR by phosphorylation.
* cpxR induces expression of htrA and YPC_4089 [mzrA].
* YPC_4089 [mzrA] activates envZ.
* creC activates creB by phosphorylation.
* D-Glucose is linked to the complex of rcsC + rcsF (relation type not given).
* The complex of rcsC + rcsF activates YPC_2988 [rcsD]/YPC_2989 [rcsD] by phosphorylation.
* YPC_2988 [rcsD]/YPC_2989 [rcsD] activates rcsB by phosphorylation.
* csrA induces expression of barA.
* barA activates uvrY by phosphorylation.
* Fe3+ is linked to basS (relation type not given).
* basS activates basR by phosphorylation.
* basR induces expression of arnB.
* Copper is linked to YPC_2321 [cusS] (relation type not given).
* YPC_2321 [cusS] activates copR by phosphorylation.
* YPC_1270 [baeS] activates baeR by phosphorylation.
* baeR induces expression of yegB.
* baeR represses expression of mdtA.
* Potassium cation activates kdpD.
* kdpD activates kdpE by phosphorylation.
* kdpE induces expression of kdpA, kdpB and kdpC.
* Ubiquinone/Menaquinone/2-Demethylmenaquinone inhibits arcB.
* arcB activates arcA by phosphorylation.
* glnD activates glnB.
* glnB activates glnL.
* glnL activates glnG by phosphorylation.
* glnG induces expression of glnA.
* Zinc cation/Lead is linked to YPC_1237 [zraS] (relation type not given).
* YPC_1237 [zraS] activates YPC_1238 [zraR] by phosphorylation.
* YPC_1238 [zraR] induces expression of YPC_1236 [zraP].
* Nitrogen is linked to glnL (relation type not given).
* YPC_3112 [glrK] activates the complex of yfhA + rpoN by phosphorylation.
* The complex of yfhA + rpoN induces expression of glmY.
* The complex of cheA + tsr2 group (tsr2, YPC_1746 [aer], YPC_1783 [tsr], YPC_1021 [tsr], YPC_4580 [tar], YPC_1784 [tap], YPC_1608 [mcp]) + cheW activates cheY and cheB by phosphorylation.
* cheB inhibits tsr2 group by demethylation.
* cheR activates tsr2 group by methylation.
* YPC_0754 [ssrA] activates YPC_0755 [ssrB] by phosphorylation.
* YPC_0755 [ssrB] induces expression of YPC_0754 [ssrA] and YPC_0755 [ssrB].
* flgM/YPC_3852 [flgM] inhibits fliA.

[Genes]
* phoR (YPC_3490): sensory histidine kinase in two-component regulatory system with PhoB [K07636; EC 2.7.13.3]
* phoB (YPC_3491): osmolarity response regulator [K07657]
* YPC_1370: putative two-component response regulator [K07658]
* phoA (YPC_1922): alkaline phosphatase precursor [K01077; EC 3.1.3.1]
* pstS (YPC_3489): phosphate binding protein [K02040]
* phosphate transporter subunit (YPC_4640): periplasmic-binding component of ABC superfamily [K02040]
* phoQ (YPC_1735): sensory histidine kinase in two-compoent regulatory system with PhoP [K07637; EC 2.7.13.3]
* phoP (YPC_1736): DNA-binding response regulator in two-component regulatory system with PhoQ [K07660]
* envZ (YPC_0073): sensory histidine kinase in two-component regulatory system with OmpR [K07638; EC 2.7.13.3]
* ompR (YPC_0072): DNA-binding response regulator in two-component regulatory system with EnvZ [K07659]
* ompC (YPC_2985): outer membrane protein C, porin [K09475]
* ompF (YPC_2755): putative outer membrane porin C protein [K09476]
* cpxA (YPC_0233): sensory histidine kinase in two-component regulatory system with CpxR [K07640; EC 2.7.13.3]
* cpxR (YPC_0234): DNA-binding response regulator in two-component regulatory system with CpxA [K07662]
* YPC_4089: putative membrane protein [K25864]
* YPC_1935: Sensor protein rstB [K07639; EC 2.7.13.3]
* rstA (YPC_1934): DNA-binding response regulator in two-component regulatory system with RstB [K07661]
* htrA (YPC_3708): periplasmic serine protease Do [K04771; EC 3.4.21.107]
* creC (YPC_0913): putative histidine kinase sensor [K07641; EC 2.7.13.3]
* creB (YPC_0912): putative response regulator [K07663]
* YPC_1270: Envelope stress sensory histidine kinase BaeS [K07642; EC 2.7.13.3]
* baeR (YPC_1269): DNA-binding response regulator in two-component regulatory system with BaeS [K07664]
* mdtA (YPC_1274): multidrug efflux system, subunit A [K07799]
* yegB (YPC_1271): putative membrane protein [K18326]
* basS (YPC_0574): sensory histidine kinase in two-component regulatory system with BasR [K07643; EC 2.7.13.3]
* basR (YPC_0573): two-component system response regulator [K07771]
* arnB (YPC_2057): UDP-4-amino-4-deoxy-L-arabinose alpha-ketoglutarate aminotransferase [K07806; EC 2.6.1.87]
* YPC_2321: putative two-component system sensor protein [K07644; EC 2.7.13.3]
* copR (YPC_2320): transcriptional activator [K07665]
* YPC_1771: Flagellar transcriptional activator flhC [K02402]
* lafA (YPC_3835): lateral flagellin [K02406]
* fliC (YPC_2424): thermoregulated motility protein [K02406]
* fliA (YPC_2422): RNA polymerase sigma factor RpoD [K02405]
* motA (YPC_1772): chemotaxis MotA protein [K02556]
* kdpD (YPC_3167): sensory histidine kinase in two-component regulatory system with KdpE [K07646; EC 2.7.13.3]
* kdpE (YPC_3168): DNA-binding response regulator in two-component regulatory system with KdpD [K07667]
* kdpA (YPC_3164): P-type ATPase, high-affinity potassium transport system, A chain [K01546]
* kdpB (YPC_3165): putative potassium-transporting ATPase B chain [K01547; EC 7.2.2.6]
* kdpC (YPC_3166): potassium translocating ATPase, subunit C [K01548]
* arcB (YPC_4267): aerobic respiration control sensor/response regulatory protein [K07648; EC 2.7.13.3]
* arcA (YPC_4132): DNA-binding response regulator in two-component regulatory system with ArcB or CpxA [K07773]
* dnaA (YPC_4618): chromosomal replication initiator protein DnaA, DNA-binding transcriptional dual regulator [K02313]
* YPC_3593: putative anaerobic c4-dicarboxylate transportprotein [K07792]
* sfcA (YPC_2642): NAD-dependent malic enzyme [K00027; EC 1.1.1.38]
* narP (YPC_1336): nitrate/nitrite response regulator protein NarP [K07685]
* frdA (YPC_0642): fumarate reductase flavoprotein subunit [K00244; EC 1.3.5.1]
* frdB (YPC_0643): electron transport complex protein RnfC [K00245; EC 1.3.5.1]
* frdC (YPC_0644): fumarate reductase subunit C [K00246]
* frdD (YPC_0645): fumarate reductase subunit D [K00247]
* uhpC (YPC_4519): membrane protein regulates uhpT expression [K07783]
* uhpA (YPC_4522): DNA-binding response regulator in two-component regulatory system wtih UhpB [K07686]
* YPC_2566: putative GerR-family transcriptional regulatory protein [K20264]
* rcsF (YPC_1110): putative outer membrane protein, signal [K06080]
* rcsC (YPC_2991): hybrid sensory kinase in two-component regulatory system with RcsB and YojN [K07677; EC 2.7.13.3]
* YPC_2988: putative regulator [K07676; EC 2.7.13.3]
* YPC_2989: putative 2-component sensor protein [K07676; EC 2.7.13.3]
* rcsB (YPC_2990): DNA-binding response regulator in two-component regulatory system with RcsC and YojN [K07687]
* barA (YPC_3707): hybrid sensory histidine kinase, in two-component regulatory system with UvrY [K07678; EC 2.7.13.3]
* uvrY (YPC_2397): response regulator protein [K07689]
* csrA (YPC_3619): post transcriptional regulatory RNA-binding protein [K03563]
* YPC_2120: putative exported protein [K27078]
* YPC_2125: putative membrane protein [K27078]
* YPC_2121: putative exported protein [K27078]
* YPC_2119: putative exported protein [K27078]
* YPC_0343: putative fimbrial chaperone [K07346]
* YPC_2106: putative chaperone protein [K07346]
* YPC_2122: putative chaperone protein [K07346]
* YPC_0342: putative outer membrane usher protein [K07347]
* caf1A (YPC_4839): putative F1 capsule anchoring protein [K07347]
* YPC_1455: putative outer membrane fimbrial usher porinprecursor [K07347]
* YPC_2108: putative outer membrane usher protein [K07347]
* YPC_2123: putative outer membrane usher protein [K07347]
* psaC (YPC_2887): outer membrane usher protein PsaC precursor [K07347]
* YPC_3880: Flp pilus assembly protein RcpC/CpaB [K02279]
* YPC_3881: Type II/IV secretion system secretin RcpA/CpaC,associated with Flp pilus assembly [K02280]
* YPC_3883: Type II/IV secretion system ATPase TadZ/CpaE,associated with Flp pilus assembly [K02282]
* YPC_3884: Type II/IV secretion system ATP hydrolaseTadA/VirB11/CpaF, TadA subfamily [K02283; EC 7.4.2.8]
* YPC_3885: Flp pilus assembly protein TadB [K12510]
* YPC_3886: Type II/IV secretion system protein TadC,associated with Flp pilus assembly [K12511]
* glnD (YPC_1080): uridylyltransferase/uridylyl-removing enzyme [K00990; EC 2.7.7.59]
* glnB (YPC_3108): regulatory protein P-II for glutamine synthetase [K04751]
* glnL (YPC_4227): sensory histidine kinase in two-component regulatory system with GlnG [K07708; EC 2.7.13.3]
* glnG (YPC_4228): nitrogen regulation protein [K07712]
* glnA (YPC_4226): glutamine synthetase [K01915; EC 6.3.1.2]
* YPC_1237: Sensor protein of zinc sigma-54-dependenttwo-component system [K07709; EC 2.7.13.3]
* YPC_1238: Response regulator of zinc sigma-54-dependenttwo-component system [K07713]
* YPC_1236: Zinc resistance-associated protein [K07803]
* dctA (YPC_4501): C4-dicarboxylic acid, orotate and citrate transporter [K11103]
* rpoN (YPC_4296): RNA polymerase sigma-54 factor [K03092]
* YPC_3112: two-component system sensor kinase [K07711; EC 2.7.13.3]
* yfhA (YPC_3110): putative DNA-binding response regulator in two-component system [K07715]
* glmY (YPC_3115): glmS activator sRNA [K15841]
* cheR (YPC_1785): chemotaxis protein methyltransferase [K00575; EC 2.1.1.80]
* tsr2 (YPC_2975): putative methyl-accepting chemotaxis protein [K03406]
* YPC_1608: putative chemotactic transducer [K03406]
* YPC_1783: methyl-accepting chemotaxis protein [K05874]
* YPC_1021: putative methyl-accepting chemotaxis protein [K05874]
* YPC_4580: methyl-accepting chemotaxis protein II [K05875]
* YPC_1784: methyl-accepting chemotaxis protein [K05877]
* YPC_1746: putative methyl-accepting chemotaxis protein [K03776]
* cheW (YPC_1775): chemotaxis protein CheW [K03408]
* cheA (YPC_1774): chemotaxis protein CheA [K03407; EC 2.7.13.3]
* cheY (YPC_1787): chemotaxis protein CheY [K03413]
* cheB (YPC_1786): protein-glutamate methylesterase [K03412; EC 3.1.1.61, 3.5.1.44]
* YPC_0754: two-component sensor/regulator [K14978]
* YPC_0755: putative two-component response regulator [K14979]
* YPC_3860: Sigma-54 transcriptional regulatory protein [K10943]
* gltL (YPC_3262): glutamate and aspartate transporter subunit, ATP-binding component of ABC superfamily [K10004; EC 7.4.2.1]
* gltK (YPC_3261): glutamate and aspartate transporter subunit, membrane component of ABC superfamily [K10002]
* gltJ (YPC_3260): glutamate and aspartate transporter subunit, membrane component of ABC superfamily [K10003]
* gltI (YPC_3259): glutamate and aspartate transporter subunit, periplasmic-binding component of ABC superfamily [K10001]
* crp (YPC_0111): cyclic AMP receptor protein [K10914]
* YPC_0850: putative glutaminase [K01425; EC 3.5.1.2]
* cydA (YPC_1170): cytochrome D ubiquinol oxidase subunit I [K00425; EC 7.1.1.7]
* cydB (YPC_1171): cytochrome D ubiquinol oxidase subunit II [K00426; EC 7.1.1.7]
* YPC_1172: hypothetical protein [K00424; EC 7.1.1.7]
* YPC_1879: type I secretion system ATPase [K12530]
* YPC_1881: putative ABC associated RTX toxin transporter,HlyD/MFP family [K12532]
* YPC_1883: putative toxin transport protein [K12531]
* tolC (YPC_3912): transport channel [K12340]
* rffE (YPC_0358): UDP-N-acetyl glucosamine-2-epimerase [K01791; EC 5.1.3.14]
* rffD (YPC_0359): UDP-N-acetyl-D-mannosamine dehydrogenase [K02472; EC 1.1.1.336]
* YPC_4175: putative pectinesterase [K01051; EC 3.1.1.11]
* YPC_3852: putative flagellar regulatory protein [K02398]
* flgM (YPC_2477): negative regulator of flagellin synthesis [K02398]
